One subsystem of AGORA2 Enterococcus faecalis B1532, a genome-scale metabolic model of Enterococcus faecalis B1532, version 2.01: 180 reactions and 123 genes.

reaction | equation | compartment | EC | gene rule | PMID
Demand for ATP, Cytosolic | ATP + H2O → ADP + H+ + phosphate | cytosol | - | - | -
DNA replication | → DNA replication | cytosol | - | S97_RS11545 and unknown gene and S97_RS11905 and S97_RS18980 and S97_RS04200 and S97_RS11460 and S97_RS09090 and S97_RS04180 and unknown gene and S97_RS18845 and S97_RS07560 and S97_RS11910 and S97_RS12065 and S97_RS04175 and (S97_RS06460 or S97_RS06410 or S97_RS20030 or S97_RS20760 or S97_RS04210) and S97_RS11600 and (S97_RS10280 or S97_RS14355 or S97_RS08295) and S97_RS15610 and S97_RS11540 and S97_RS16905 and S97_RS07555 and S97_RS04195 and S97_RS16995 | -
Protein biosynthesis | → Protein biosynthesis | cytosol | - | S97_RS04880 and S97_RS04205 and S97_RS04985 and S97_RS09490 and S97_RS05035 and S97_RS05185 and S97_RS07570 and S97_RS08530 and S97_RS09495 and S97_RS15265 and S97_RS04970 and S97_RS16695 and S97_RS07575 and S97_RS04965 and (S97_RS19325 or S97_RS06905 or S97_RS16765 or S97_RS17360) and S97_RS04215 and S97_RS18970 and S97_RS04950 and S97_RS19450 and S97_RS04995 and S97_RS07580 and S97_RS04380 and S97_RS18725 and S97_RS10780 and S97_RS08450 and S97_RS17370 and S97_RS13565 and S97_RS04960 and S97_RS16530 and S97_RS08725 and (S97_RS06895 or S97_RS09110 or S97_RS06675) and S97_RS15730 and S97_RS09765 and S97_RS05210 and S97_RS04945 and S97_RS04920 and S97_RS04370 and (S97_RS12495 or S97_RS07120) and S97_RS04930 and S97_RS04170 and S97_RS18935 and S97_RS05050 and S97_RS04955 and S97_RS05040 and S97_RS16705 and S97_RS19445 and S97_RS08455 and (S97_RS19320 or S97_RS06890 or S97_RS04980) and S97_RS04990 and (S97_RS03955 or S97_RS04620) and S97_RS04925 and S97_RS13235 and S97_RS05030 and S97_RS05010 and S97_RS18700 and S97_RS12285 and S97_RS15465 and S97_RS04885 and S97_RS05000 and S97_RS08885 and S97_RS04915 and S97_RS05005 and S97_RS15420 and S97_RS16700 and S97_RS04975 and S97_RS08715 and S97_RS15595 and S97_RS07925 and unknown gene and S97_RS04940 and S97_RS04910 and S97_RS15390 and S97_RS13570 and S97_RS04225 and S97_RS15425 and S97_RS17730 and S97_RS04935 | -
RNA transcription | → RNA transcription | cytosol | - | S97_RS18850 and S97_RS19480 and S97_RS09870 and S97_RS05045 and S97_RS11635 and S97_RS11465 and S97_RS19475 and S97_RS04165 and S97_RS13240 and S97_RS09875 and unknown genes and S97_RS10230 | -
Boundary reactions, cytosol, leaves the system: 2-(Hydroxymethyl)phenol; 4-Hydroxy-benzyl alcohol; 5-deoxyribose; 5-Methylthio-D-ribose; glycolaldehyde; Hydroquinone; Sodium; teichuronic acid (GlcA + GalNac, 45 repeating unit).
Boundary reactions, cytosol, both ways: 4,5-dihydroxy-2,3-pentanedione; Produced biomass; Peptidoglycan polymer (n-1 subunits).
Boundary reactions, extracellular space, both ways: 1,5-Diaminopentane; 2-Oxobutanoate; L-dopa; 4-Aminobenzoate; 4-Amino-5-hydroxymethyl-2-methylpyrimidine; 5-Fluorouracil; 5-Methyltetrahydrofolate; 7-Aminoclonazepam; Acetate; Acetaldehyde; N-acetyl-D-glucosamine; (R)-Acetoin; Adenine; Adenosine; Adenosylcobalamin; L-alanine; L-alanyl-L-aspartate; L-alanyl-L-glutamine; L-alanyl-L-glutamate; L-alanylglycine; L-alanyl-L-histidine; L-alanyl-L-leucine; L-alanyl-L-threonine; Allantoin; 7-Amino Nitrozepam; L-arabinose; Arbutin; L-arginine; Arsenobetaine; L-asparagine; L-aspartate; Biotin; calcium(2+); Cob(I)alamin; Cob(II)alamin; Cadmium; cellobiose; L-cysteinylglycine; Chloramphenicol; Choline; Choline sulfate; Citrate; Chloride; Carbon dioxide; Co2+; L-Carnitine; cytosine; crotonobetaine; Cu2+; L-cysteine; Clonazepam; Gemcitabine; 2,2-Difluorodeoxyuridine; Dopamine; 2-deoxy-D-ribose; Ethanolamine; Ethanol; 5-Fluorocytosine; Fe2+; Fe3+; Ferrichrome; Folate; Formate; D-Fructose; D-Galactose; galactitol; D-Glucosamine; gamma-butyrobetaine; D-glucose; D-gluconate; L-glutamine; L-glutamate; Glycine; Glycyl-L-asparagine; Glycyl-L-aspartate; glycine betaine; Glycerol; Gly-Cys; Glycyl-L-glutamine; Glycyl-L-glutamate; Glycylleucine; Glycyl-L-methionine; Glycylphenylalanine; Glycylproline; Glycyl-L-tyrosine; Guanine; proton; Water; Hydrogen sulfide; Hg2+; L-histidine; Hypoxanthine; L-isoleucine; potassium; Kestose (2 fru, 1 glc inulin-type fructo-oligosaccharide); Kestopentaose (4 fru, 1 glc inulin-type fructo-oligosaccharide); Kestotetraose (3 fru, 1 glc inulin-type fructo-oligosaccharide); L-lactate; Lactulose; Lactose; L-leucine; L-lysine; L-malate; Maltose; Maltohexaose; maltotriose; D-Mannose; D-Methionine; L-methionine; L-methionyl-L-alanine; L-methionine-R-sulfoxide; L-Methionine Sulfoxide; magnesium; Mn2+; D-Mannitol; Menaquinone 7; Menaquinone 8; Sodium; Nicotinate; Nitrosochloramphenicol; Ammonium; NMN; Nitrite; Nitrate; Nitrazepam, Benzalin, Neozepam; O2; Ornithine; Lead; L-phenylalanine; Protoheme; hydrogenphosphate; (R)-Pantothenate; Diphosphate; L-proline; Putrescine; Pyridoxamine; Pyridoxal; Pyridoxine; Pyruvate; Ubiquinone-8; R406; R788 (Fostamatinib); D-ribose; Riboflavin; Salicin; D-glucitol; L-serine; sulfate; Spermidine; Succinate.
Boundary reactions, extracellular space, both ways: Sucrose; 5,6,7,8-Tetrahydrofolate; Thiamin; L-threonine; trimethylamine; Trimethylamine N-oxide; Trehalose; L-tryptophan; Tyramine; L-tyrosine; uracil; Urea; L-valine; Xanthine; Zinc.

Subsystem: Exchange/demand reaction